Reactions with no subsystem in an organism or community that the file does not name
Subsystem of SRR9274852.asm1 (Gibbons-Lab/2021_microbiome_course_data), a genome-scale metabolic model of an organism or community that the file does not name. It holds 46 reactions and 28 genes.

1. Aryl alcohol dehydrogenase (AALDH)
   NADH + Phenylacetaldehyde <=> NAD+ + Phenylethyl alcohol  (cytosol)

2. Phosphomethylpyrimidine synthase (AHMMPS2)
   5-amino-1-(5-phospho-D-ribosyl)imidazole + S-Adenosyl-L-methionine => 4-Amino-2-methyl-5-phosphomethylpyrimidine + Carbon monoxide + 5'-Deoxyadenosine + Formate + H+ + L-Methionine  (cytosol)
   Genes: k141_46_14

3. 4-amino-5-hydroxymethyl-2-methylpyrimidine 5-phosphotransferase (ATP) (AHMMPDPT)
   4-Amino-2-methyl-5-phosphomethylpyrimidine + ATP => 2-Methyl-4-amino-5-hydroxymethylpyrimidine diphosphate + ADP + H+  (cytosol)

4. Biomass reaction (Growth)
   0.000223 10-Formyltetrahydrofolate + 0.513689 L-Alanine + 0.000223 S-Adenosyl-L-methionine + 0.295792 L-Arginine + 0.241055 L-Asparagine + 0.241055 L-Aspartate + 54.1248 ATP + 0.005205 Calcium + 0.005205 Chloride + 0.000576 CoA + 0.0001 Co2+ + 0.133508 CTP + 0.000709 Copper + 0.09158 L-Cysteine + 0.026166 DATP + 0.027017 DCTP + 0.027017 DGTP + 0.026166 DTTP + 0.000223 FAD + 0.006715 Fe2+ + 0.007808 Iron (Fe3+) + 0.26316 L-Glutamine + 0.26316 L-Glutamate + 0.612638 Glycine + 0.215096 GTP + 48.6015 H2O + 0.094738 L-Histidine + 0.290529 L-Isoleucine + 0.195193 Potassium + 0.450531 L-Leucine + 0.343161 L-Lysine + 0.153686 L-Methionine + 0.008675 Magnesium + 0.000223 5,10-Methylenetetrahydrofolate + 0.000691 Manganese + 0.0001 Menaquinol 8 + 0.001831 NAD+ + 0.000447 NADP+ + 0.185265 L-Phenylalanine + 0.221055 L-Proline + 0.000223 Pyridoxal 5'-phosphate + 0.000223 Riboflavin C17H20N4O6 + 0.215792 L-Serine + 0.004338 Sulfate + 0.000223 5,6,7,8-Tetrahydrofolate + 0.000223 Thiamine diphosphate + 0.253687 L-Threonine + 0.056843 L-Tryptophan + 0.137896 L-Tyrosine + 0.1 Undecaprenyl-diphospho-N-acetylmuramoyl-(N-acetylglucosamine)-L-ala-D-glu-meso-2,6-diaminopimeloyl-D-ala-D-ala + 0.144104 UTP + 0.423162 L-Valine + 0.000341 Zinc => 53.95 ADP + 53.95 H+ + 53.9457 Phosphate + 0.773903 Diphosphate  (cytosol)

5. Phosphoribosylaminoimidazole carboxylase (AIRCra)
   5-amino-1-(5-phospho-D-ribosyl)imidazole + ATP + CO2 + H2O => 5-Carboxyamino-1-(5-phospho-D-ribosyl)imidazole + ADP + 2 H+ + Phosphate  (cytosol)
   Genes: k141_18_37

6. Phosphoribosylaminoimidazole carboxymutase (AIRCrb)
   5-Carboxyamino-1-(5-phospho-D-ribosyl)imidazole => 5-amino-1-(5-phospho-D-ribosyl)imidazole-4-carboxylate  (cytosol)
   Genes: k141_18_38

7. Anthranilate synthase (NH3) (ANSN)
   Chorismate + Ammonia => Anthranilate + H2O + Pyruvate  (cytosol)
   Genes: k141_31_102 and k141_41_144

8. Pyruvate acetaldehydetransferase (decarboxylating) (ACLSa_1)
   2 H+ + Pyruvate + Thiamine diphosphate => 2-(alpha-Hydroxyethyl)thiamine diphosphate + CO2  (cytosol)
   Genes: k141_14_55 and k141_14_56

9. 2-aceto-2-hydroxybutanoate synthase (ACHBS2)
   2-(alpha-Hydroxyethyl)thiamine diphosphate + 2-Oxobutanoate => (S)-2-Aceto-2-hydroxybutanoate + H+ + Thiamine diphosphate  (cytosol)
   Genes: k141_14_55 and k141_14_56

10. Acetolactate synthase (ACLSb_1)
   2-(alpha-Hydroxyethyl)thiamine diphosphate + Pyruvate => (S)-2-Acetolactate + H+ + Thiamine diphosphate  (cytosol)
   Genes: k141_14_55 and k141_14_56

11. L-asparaginase (ASNN_1)
   L-Asparagine + H2O => L-Aspartate + H+ + Ammonia  (cytosol)
   Genes: k141_18_50

12. L-aspartate oxidase (deaminating; oxaloacetate) (ASPO5_2)
   L-Aspartate + H2O + O2 => Hydrogen peroxide + H+ + Ammonia + Oxaloacetate  (cytosol)
   Genes: k141_26_66

13. Creatinine amidohydrolase (CRTNh), EC 3.5.2.10
   Creatinine + H2O => Creatine cytosol  (cytosol)
   Genes: k141_23_96

14. CTP synthase (NH3) (CTPS1_2)
   ATP + Ammonia + UTP => ADP + CTP + H+ + Phosphate  (cytosol)
   Genes: k141_34_61

15. Cysteine lyase (nadph) (CYSLY3)
   L-Cysteine + H+ + NADPH => L-Alanine + Hydrogen sulfide + NADP+  (cytosol)
   Genes: k141_34_66

16. FGFT
   N2-Formyl-N1-(5-phospho-D-ribosyl)glycinamide + 2 H+ + 5,6,7,8-Tetrahydrofolate => N1-(5-Phospho-D-ribosyl)glycinamide + H2O + 5,10-Methenyltetrahydrofolate  (cytosol)
   Genes: k141_18_12

17. Flavodoxin reductase (NADPH) (FLDR), EC 1.19.1.1
   Flavodoxin (oxidized) - obsolete + H+ + NADPH => Flavodoxin (reduced) - obsolete + NADP+  (cytosol)

18. Aldose 1 epimerase (GALM)
   D-Galactose <=> Alpha D galactose  (cytosol)

19. Galactokinase (GALK2)
   Alpha D galactose + ATP => ADP + Alpha-D-Galactose 1-phosphate + H+  (cytosol)
   Genes: k141_27_30

20. Glutamine synthetase (GLNS_1)
   ATP + L-Glutamate + Ammonia => ADP + L-Glutamine + Phosphate  (cytosol)
   Genes: k141_24_17

21. Glutamyl tRNA synthetase (GLUTRS_2)
   ATP + L-Glutamate + TRNA (Glu) => AMP + L-Glutamyl-tRNA(Glu) + Diphosphate  (cytosol)
   Genes: k141_41_35

22. Glycine oxidase (GOX)
   Glycine + H2O + O2 => Glyoxylate + Hydrogen peroxide + H+ + Ammonia  (cytosol)
   Genes: k141_24_38

23. Glutaredoxin reductase (GRXR), EC 1.8.4.2
   Glutaredoxin (oxidized) + 2 Reduced glutathione => Glutaredoxin (reduced) + Oxidized glutathione  (cytosol)

24. Carboxylic acid dissociation (H2CO3D2)
   H+ + Bicarbonate <=> Carbonic acid  (cytosol)
   Genes: none (spontaneous)

25. Histidinol dehydrogenase (HISTDa_1)
   L-Histidinol + NAD+ => 2 H+ + L-Histidinal + NADH  (cytosol)
   Genes: k141_26_149

26. Histidinal dehydrogenase (HISTDb_1)
   H2O + L-Histidinal + NAD+ => H+ + L-Histidine + NADH  (cytosol)
   Genes: k141_26_149

27. Hydroxymethylbilane synthase (HMBS_1)
   H2O + 4 Porphobilinogen => 4 H+ + Hydroxymethylbilane + 4 Ammonia  (cytosol)

28. 2C-methyl-D-erythritol 2,4 cyclodiphosphate dehydratase (FRDX) (MECDPDH3_syn)
   2-C-methyl-D-erythritol 2,4-cyclodiphosphate + 2 Reduced ferredoxin + H+ => 2 Oxidized ferredoxin + 1-hydroxy-2-methyl-2-(E)-butenyl 4-diphosphate + H2O  (cytosol)
   Genes: k141_46_31

29. NADH peroxidase (NADHPO), EC 1.11.1.1
   Hydrogen peroxide + H+ + NADH => 2 H2O + NAD+  (cytosol)
   Genes: k141_28_25 or k141_41_174 or (k141_41_173 and k141_41_174)

30. Ferredoxin-Nitrite Reductase (NOR_syn_1)
   6 Reduced ferredoxin + 7 H+ + Nitrite => 6 Oxidized ferredoxin + 2 H2O + Ammonia  (cytosol)

31. NADH oxidase (NOX), EC 1.6.3.1, 1.6.3.3
   H+ + NADH + O2 => Hydrogen peroxide + NAD+  (cytosol)
   Genes: k141_28_25

32. Prenyl transferase (PREN)
   Farnesyl diphosphate + 4 Isopentenyl diphosphate => All-trans-Heptaprenyl diphosphate + 4 Diphosphate  (cytosol)
   Genes: k141_26_15

33. L-threonine deaminase (THRD_L_1)
   L-Threonine => 2-Oxobutanoate + H+ + Ammonia  (cytosol)
   Genes: k141_30_2

34. Tryptophan synthase (TRPS3_1)
   C'-(3-Indolyl)-glycerol 3-phosphate => Glyceraldehyde 3-phosphate + Indole  (cytosol)
   Genes: k141_31_33 and k141_31_34

35. Tryptophan synthase (TRPS2_1)
   Indole + L-Serine <=> H2O + L-Tryptophan  (cytosol)
   Genes: k141_31_33 and k141_31_34

36. Aromatic amino acid aminotransferase phenylalanine (araphe3)
   Indolepyruvate + L-Phenylalanine <=> Phenylpyruvate + L-Tryptophan  (cytosol)
   Genes: k141_41_186

37. Aromatic amino acid aminotransferase phenylalanine (araphe1)
   4-Methyl-2-oxopentanoate + L-Phenylalanine <=> L-Leucine + Phenylpyruvate  (cytosol)
   Genes: k141_41_186

38. Aromatic amino acid aminotransferase tryptophan (aratry1)
   4-Methyl-2-oxopentanoate + L-Tryptophan <=> Indolepyruvate + L-Leucine  (cytosol)
   Genes: k141_41_186

39. Aromatic amino acid aminotransferase tryptophan (aratry2)
   (S)-3-Methyl-2-oxopentanoate + L-Tryptophan <=> L-Isoleucine + Indolepyruvate  (cytosol)
   Genes: k141_41_186

40. Aromatic amino acid aminotransferase phenylalanine (araphe2)
   (S)-3-Methyl-2-oxopentanoate + L-Phenylalanine <=> L-Isoleucine + Phenylpyruvate  (cytosol)
   Genes: k141_41_186

41. Aromatic amino acid aminotransferase tyrosine (aratyr2)
   (S)-3-Methyl-2-oxopentanoate + L-Tyrosine <=> 3-(4-Hydroxyphenyl)pyruvate + L-Isoleucine  (cytosol)
   Genes: k141_41_186

42. Aromatic amino acid aminotransferase tyrosine (aratyr1)
   4-Methyl-2-oxopentanoate + L-Tyrosine <=> 3-(4-Hydroxyphenyl)pyruvate + L-Leucine  (cytosol)
   Genes: k141_41_186

43. Aromatic amino acid aminotransferase tyrosine (aratyr3)
   Phenylpyruvate + L-Tyrosine <=> 3-(4-Hydroxyphenyl)pyruvate + L-Phenylalanine  (cytosol)
   Genes: k141_41_186

44. Aromatic amino acid aminotransferase tyrosine (aratyr4)
   Indolepyruvate + L-Tyrosine <=> 3-(4-Hydroxyphenyl)pyruvate + L-Tryptophan  (cytosol)
   Genes: k141_41_186

45. L-phenylalanine oxidoreductase (decarboxylating) (PHEOR)
   O2 + L-Phenylalanine => CO2 + H2O + 2 Phenylacetamide  (cytosol)

46. Amidase (AMID2_1)
   H2O + 2 Phenylacetamide => H+ + Ammonia + Phenylacetic acid  (cytosol)
   Genes: k141_16_18